Fructose and mannose metabolism in Erysipelotrichaceae bacterium I46
Subsystem of AGORA2 Erysipelotrichaceae bacterium I46, a genome-scale metabolic model of Erysipelotrichaceae bacterium I46, version 2.01. It holds 10 reactions and 33 genes.

1. D-Fructose 1-Phosphate D-Glyceraldehyde-3-Phosphate-Lyase (FBA2), EC 4.1.2.13
   D-Fructose 1-phosphate ⇌ Dihydroxyacetone phosphate + D-Glyceraldehyde  (cytosol)
   Genes: A4V01_RS02020 or A4V01_RS19155 or A4V01_RS05225 or A4V01_RS01040 or A4V01_RS01225 or A4V01_RS01340 or A4V01_RS03285 or A4V01_RS01035 or A4V01_RS05885 or A4V01_RS18165 or A4V01_RS04825 or A4V01_RS00615 or A4V01_RS09850 or A4V01_RS05170

2. Rhamnulose-1-phosphate aldolase (RMPA), EC 4.1.2.19
   L-Rhamnulose 1-phosphate ⇌ Dihydroxyacetone phosphate + (S)-lactaldehyde  (cytosol)
   Genes: A4V01_RS06425 or A4V01_RS03175

3. mannitol-1-phosphate 5-dehydrogenase (M1PD), EC 1.1.1.17
   D-Mannitol 1-phosphate + NAD+ ⇌ D-Fructose 6-phosphate + H+ + NADH  (cytosol)
   Genes: A4V01_RS15580 or A4V01_RS04905 or A4V01_RS04795 or A4V01_RS04790

4. Mannose-6-Phosphate Isomerase (MAN6PI), EC 5.3.1.8
   D-Mannose 6-phosphate ⇌ D-Fructose 6-phosphate  (cytosol)
   Genes: (A4V01_RS19550 or A4V01_RS05875 or A4V01_RS19730 or A4V01_RS19115 or A4V01_RS15680) or A4V01_RS19635

5. sorbitol-6-phosphate dehydrogenase (SBTPD), EC 1.1.1.140
   NAD+ + D-Sorbitol 6-phosphate ⇌ D-Fructose 6-phosphate + H+ + NADH  (cytosol)
   Genes: A4V01_RS04445

6. Alpha-galactosidase (EC 3.2.1.22) (MANA4)
   H2O + mannotriose (beta-1,4) ⇌ D-Galactose + Melibiose  (cytosol)
   Genes: A4V01_RS17965

7. Phosphomannomutase (PMANM), EC 5.4.2.8
   D-Mannose 1-phosphate ⇌ D-Mannose 6-phosphate  (cytosol)
   Genes: A4V01_RS21275

8. D-Sorbitol Dehydrogenase (D-Fructose Producing) (SBTD_D2), EC 1.1.1.14, 1.1.1.15
   NAD+ + D-glucitol → D-Fructose + H+ + NADH  (cytosol)
   Genes: A4V01_RS02015 or A4V01_RS01335

9. Hexokinase (D-Fructose:ATP) (HEX7), EC 2.7.1.1, 2.7.1.4
   ATP + D-Fructose → ADP + D-Fructose 6-phosphate + H+  (cytosol)
   Genes: A4V01_RS18555

10. L-sorbose 1-phosphate reductase (SRBL1PR), EC 1.1.1.-
   NADPH + L-Sorbose 1-phosphate ⇌ NADP+ + D-Sorbitol 6-phosphate  (cytosol)
   Genes: A4V01_RS18635

Genes: A4V01_RS02020, A4V01_RS19155, A4V01_RS05225, A4V01_RS01040, A4V01_RS01225, A4V01_RS01340, A4V01_RS03285, A4V01_RS01035, A4V01_RS05885, A4V01_RS18165, A4V01_RS04825, A4V01_RS00615, A4V01_RS09850, A4V01_RS05170, A4V01_RS18555, A4V01_RS15580, A4V01_RS04905, A4V01_RS04795, A4V01_RS04790, A4V01_RS19550, A4V01_RS05875, A4V01_RS19730, A4V01_RS19115, A4V01_RS15680, A4V01_RS19635, A4V01_RS17965, A4V01_RS21275, A4V01_RS06425, A4V01_RS03175, A4V01_RS02015, A4V01_RS01335, A4V01_RS04445, A4V01_RS18635